Vitamin D metabolism in Homo sapiens
Subsystem of blankName (saracardoso/Metabolic_Models), a genome-scale metabolic model of Homo sapiens. It holds 28 reactions and 10 genes.

1. MAR02117, EC 1.14.13.-
   H+ + NADPH + O2 + vitamin D3 => calcidiol + H2O + NADP+  (mitochondria)
   Genes: CYP2E1 or CYP27A1
   Evidence: PMID 7937829
   KEGG R03611 Closed in the default model.

2. MAR02138, EC 1.14.13.126
   calcidiol + H+ + NADPH + O2 => (24R)-24,25-dihydroxycalciol + H2O + NADP+  (mitochondria)
   Genes: CYP24A1
   Evidence: PMID 12466393, 12485911

3. MAR02140, EC 1.14.13.126
   (24R)-24,25-dihydroxycalciol + H+ + NADH + O2 => calcitetrol + H2O + NAD+  (mitochondria)
   Genes: CYP24A1

4. MAR02143, EC 1.14.13.-
   calcitetrol + H+ + NADPH + O2 => 24-oxo-1alpha,25-dihydroxyvitamin D3 + 2 H2O + NADP+  (mitochondria)
   Genes: COQ6 or CYP2E1 or CYP4V2

5. MAR02145, EC 1.14.13.-
   24-oxo-1alpha,25-dihydroxyvitamin D3 + H+ + NADPH + O2 => 24-oxo-1alpha,23,25-trihydroxyvitamin D3 + H2O + NADP+  (mitochondria)
   Genes: COQ6 or CYP2E1 or CYP4V2
   Evidence: PMID 11012668
   MetaNetX MNXR103763

6. MAR08006
   (24R)-24,25-dihydroxycalciol + H+ + NADPH + O2 => calcitetrol + H2O + NADP+  (mitochondria) Closed in the default model.

7. RE1309M, EC 3.4.24.16
   (24R)-24,25-dihydroxycalciol + H+ + NADH + O2 => 23S,25,26-trihydroxyvitamin D3 + H2O + NAD+  (mitochondria)
   Genes: CYP24A1
   Evidence: PMID 11012668
   MetaNetX MNXR103507

8. MAR02134, EC 1.14.13.-
   23S,25,26-trihydroxyvitamin D3 + O2 => 25-hydroxyvitamin D3-26,23-lactol + H2O2  (mitochondria)
   Genes: COQ6 or CYP2E1 or CYP4V2
   Evidence: PMID 11012668
   MetaNetX MNXR103508

9. MAR02136, EC 1.14.13.-
   25-hydroxyvitamin D3-26,23-lactol + O2 => 25-hydroxyvitamin D3-26,23-lactone + H2O2  (mitochondria)
   Genes: COQ6 or CYP2E1 or CYP4V2
   Evidence: PMID 11012668
   MetaNetX MNXR103509

10. MAR08008
   calcidiol + H+ + NADPH + O2 => calcitriol + H2O + NADP+  (mitochondria)
   Genes: LRP2 and CUBN and CYP27B1 and GC
   KEGG R03610; MetaNetX MNXR94738 Closed in the default model.

11. MAR02130, EC 1.14.13.-
   23s,25-dihydroxyvitamin D3 + H2O + NADP+ => calcidiol + H+ + NADPH + O2  (mitochondria)
   Genes: COQ6 or CYP2E1 or CYP4V2
   Evidence: PMID 11012668
   MetaNetX MNXR103505 Closed in the default model.

12. MAR02132, EC 1.14.13.-
   23s,25-dihydroxyvitamin D3 + H+ + NADH + O2 => 23S,25,26-trihydroxyvitamin D3 + H2O + NAD+  (mitochondria)
   Genes: COQ6 or CYP2E1 or CYP4V2
   Evidence: PMID 11012668
   MetaNetX MNXR103507 Closed in the default model.

13. MAR07996, EC 1.14.13.15
   H+ + NADPH + O2 + vitamin D2 => 25-hydroxyvitamin D2 + H2O + NADP+  (mitochondria)
   Genes: CYP27A1
   MetaNetX MNXR105200

14. MAR07999, EC 1.14.13.126
   25-hydroxyvitamin D2 + H+ + NADPH + O2 => 24R,25-dihyoxyvitamin D2 + H2O + NADP+  (mitochondria)
   Genes: CYP24A1

15. MAR08004
   25-hydroxyvitamin D2 + H+ + NADPH + O2 => 1-alpha,25-dihydroxyvitamin D2 + H2O + NADP+  (mitochondria)
   Genes: LRP2 and CUBN and CYP27B1 and GC
   MetaNetX MNXR94740 Closed in the default model.

16. MAR08011
   previtamin D3 => provitamin D3  (cytosol)
   MetaNetX MNXR103353 Closed in the default model.

17. MAR02114
   provitamin D3 => vitamin D3  (cytosol)
   KEGG R03311; MetaNetX MNXR125322

18. MAR02115, EC 1.14.13.159
   H+ + NADPH + O2 + vitamin D3 => calcidiol + H2O + NADP+  (cytosol)
   Genes: CYP2R1
   Evidence: PMID 15465040, 7937829
   KEGG R03611; MetaNetX MNXR96979

19. MAR02118, EC 1.14.13.13
   calcidiol + H+ + NADPH + O2 => calcitriol + H2O + NADP+  (cytosol)
   Genes: LRP2 and CUBN and CYP27B1 and GC
   Evidence: PMID 11856765, 12855575
   KEGG R03610; MetaNetX MNXR124828

20. MAR02129, EC 1.14.13.-
   calcidiol + H+ + NADPH + O2 => 23s,25-dihydroxyvitamin D3 + H2O + NADP+  (cytosol)
   Genes: COQ6 or CYP2E1 or CYP4V2
   Evidence: PMID 11012668
   MetaNetX MNXR103505

21. MAR02131, EC 1.14.13.-
   23s,25-dihydroxyvitamin D3 + H+ + NADH + O2 => 23S,25,26-trihydroxyvitamin D3 + H2O + NAD+  (cytosol)
   Genes: COQ6 or CYP2E1 or CYP4V2
   Evidence: PMID 11012668
   MetaNetX MNXR103506

22. MAR02133, EC 1.14.13.-
   23S,25,26-trihydroxyvitamin D3 + O2 => 25-hydroxyvitamin D3-26,23-lactol + H2O2  (cytosol)
   Genes: COQ6 or CYP2E1 or CYP4V2
   Evidence: PMID 11012668
   MetaNetX MNXR103508

23. MAR02135, EC 1.14.13.-
   25-hydroxyvitamin D3-26,23-lactol + O2 => 25-hydroxyvitamin D3-26,23-lactone + H2O2  (cytosol)
   Genes: COQ6 or CYP2E1 or CYP4V2
   Evidence: PMID 11012668
   MetaNetX MNXR103509

24. MAR02137, EC 1.14.13.126
   calcidiol + H+ + NADPH + O2 => (24R)-24,25-dihydroxycalciol + H2O + NADP+  (cytosol)
   Genes: CYP24A1
   Evidence: PMID 12466393, 12485911
   MetaNetX MNXR94736

25. MAR02139, EC 1.14.13.126
   (24R)-24,25-dihydroxycalciol + H+ + NADH + O2 => calcitetrol + H2O + NAD+  (cytosol)
   Genes: CYP24A1

26. MAR02142, EC 1.14.13.-
   calcitetrol + H+ + NADPH + O2 => 24-oxo-1alpha,25-dihydroxyvitamin D3 + 2 H2O + NADP+  (cytosol)
   Genes: COQ6 or CYP2E1 or CYP4V2

27. MAR02144, EC 1.14.13.-
   24-oxo-1alpha,25-dihydroxyvitamin D3 + H+ + NADPH + O2 => 24-oxo-1alpha,23,25-trihydroxyvitamin D3 + H2O + NADP+  (cytosol)
   Genes: COQ6 or CYP2E1 or CYP4V2
   Evidence: PMID 11012668
   MetaNetX MNXR103763

28. MAR08014
   previtamin D3 => vitamin D3  (cytosol)
   MetaNetX MNXR105197 Closed in the default model.